AGORA2 Enterococcus faecium EnGen0312: Sulfur metabolism
Organism: Enterococcus faecium EnGen0312
6 reactions and 13 genes.

1. S-Alkyl-L-cysteine S-oxide alkyl-sulfenate-lyase
   S-Alkyl-L-cysteine S-oxide <=> 2-aminoacrylic acid + Alkyl sulfenate  (cytosol)
   Genes: UKQ_RS08860

2. thiol-containing-reductant:hydroperoxide oxidoreductase
   2 Aryl thiol + Hydroperoxide <=> H2O + alcohol + Oxidized thiol-containing reductant (R-S-S-R)  (cytosol)
   Genes: WP_002288178.1_A or WP_002288178.1_B

3. 2-mercaptoethanesulfonate,acetoacetate:NADP+ oxidoreductase
   Acetoacetate + Coenzyme M + NADP+ <=> CO2 + NADPH + 2-(2-Oxopropylthio)ethanesulfonate  (cytosol)
   Genes: WP_002291688.1

4. S-Methyl-3-phospho-1-thio-D-glycerate phosphohydrolase
   H2O + S-Methyl-3-phospho-1-thio-D-glycerate <=> H+ + S-Methyl-1-thio-D-glycerate + phosphate  (cytosol)
   Genes: E6A31_RS07365

5. Thioredoxin reductase (EC 1.8.1.9)
   H+ + NADPH + Oxidized thioredoxin <=> NADP+ + Reduced thioredoxin  (cytosol)
   Genes: UKQ_RS08870 or UKQ_RS05135
   MetaNetX MNXR84310

6. Thiosulfate thiol sulfurtransferase
   2 Reduced glutathione + thiosulfate(2-) <=> Oxidized glutathione + Hydrogen sulfide + Sulfite  (cytosol)
   Genes: E6A31_RS02355 or E6A31_RS02475 or UKQ_RS06295 or E6A31_RS02360 or WP_002348630.1 or UKQ_RS08450
   MetaNetX MNXR84885

Genes: UKQ_RS08860, WP_002288178.1_A, WP_002288178.1_B, WP_002291688.1, E6A31_RS07365, UKQ_RS08870, UKQ_RS05135, E6A31_RS02355, E6A31_RS02475, UKQ_RS06295, E6A31_RS02360, WP_002348630.1, UKQ_RS08450